B_wexlerae (DriesClose/Validation-PaRMMoSaHN): lactate fermentation to acetate, CO2 and hydrogen (Desulfovibrionales)
Organism: an organism or community that the file does not name
5 reactions and 3 genes.

1. ATP:acetate phosphotransferase, EC 2.7.2.1
   ATP + Acetate <=> ADP + Acetylphosphate  (cytosol)
   Genes: KMAKEL_00475

2. acetyl-CoA:phosphate acetyltransferase, EC 2.3.1.8
   Phosphate + Acetyl-CoA <=> CoA + Acetylphosphate  (cytosol)
   Genes: KMAKEL_00480

3. pyruvate ferredoxin oxidoreductase, EC 1.2.7.1, 1.2.7.2
   H+ + CO2 + Acetyl-CoA + 2 Reducedferredoxin <=> Pyruvate + CoA + 2 Oxidizedferredoxin  (cytosol)

4. PDH2, EC 1.2.7.1, 1.2.7.2
   2 H+ + Pyruvate + FMN + CoA => CO2 + Acetyl-CoA + FMNH2  (cytosol)

5. 2-oxobutanoate:ferredoxin 2-oxidoreductase (CoA-propionylating), EC 1.2.7.1, 1.2.7.2
   CoA + 2-Oxobutyrate + 2 Oxidizedferredoxin => H+ + CO2 + Propionyl-CoA + 2 Reducedferredoxin  (cytosol)
   Genes: KMAKEL_18900